One subsystem of AGORA2 Staphylococcus aureus M0045, a genome-scale metabolic model of Staphylococcus aureus M0045, version 2.01: 9 reactions and 8 genes.

- Acetyl-CoA + Butanoyl-CoA ⇌ 3-Oxohexanoyl-CoA + Coenzyme A in the cytosol. acetyl-CoA C-acyltransferase (butanoyl-CoA) (r) (EC 2.3.1.16), encoded by (SWI_RS12185 or SWI_RS11125 or SWI_RS10530) or (SWI_RS12185 or SWI_RS11125).
- Acetyl-CoA + Hexanoyl-CoA (n-C6:0CoA) ⇌ 3-Oxooctanoyl-CoA + Coenzyme A in the cytosol. acetyl-CoA C-acyltransferase (hexanoyl-CoA) (r) (EC 2.3.1.16), encoded by SWI_RS12185 or SWI_RS10530 or SWI_RS11125.
- Acetyl-CoA + Octanoyl-CoA (n-C8:0CoA) ⇌ 3-Oxodecanoyl-CoA + Coenzyme A in the cytosol. acetyl-CoA C-acyltransferase (octanoyl-CoA) (r) (EC 2.3.1.16), encoded by SWI_RS12185 or SWI_RS11125 or SWI_RS10530.
- Acetyl-CoA + Decanoyl-CoA (n-C10:0CoA) ⇌ 3-Oxododecanoyl-CoA + Coenzyme A in the cytosol. acetyl-CoA C-acyltransferase (decanoyl-CoA) (r) (EC 2.3.1.16), encoded by SWI_RS10530 or SWI_RS11125 or SWI_RS12185.
- Acetyl-CoA + Dodecanoyl-CoA (n-C12:0CoA) ⇌ 3-Oxotetradecanoyl-CoA + Coenzyme A in the cytosol. acetyl-CoA C-acyltransferase (dodecanoyl-CoA) (r) (EC 2.3.1.16), encoded by SWI_RS12185 or SWI_RS11125 or SWI_RS10530.
- Acetyl-CoA + Tetradecanoyl-CoA (n-C14:0CoA) ⇌ 3-oxopalmitoyl-CoA(4-) + Coenzyme A in the cytosol. acetyl-CoA C-acyltransferase (tetradecanoyl-CoA) (r) (EC 2.3.1.16), encoded by SWI_RS12185 or SWI_RS10530 or SWI_RS11125.
- Acetyl-CoA + ATP + Bicarbonate → ADP + proton + Malonyl-CoA + hydrogenphosphate in the cytosol. Acetyl Coenzyme A Carboxylase (EC 6.4.1.2), encoded by SWI_RS17820 or SWI_RS17825.
- acyl carrier protein + Malonyl-CoA ⇌ Coenzyme A + Malonyl-[acyl-carrier protein] in the cytosol. Malonyl Coenzyme A-Acp Transacylase (EC 2.3.1.85), encoded by SWI_RS15535.
- acyl carrier protein + Acetyl-CoA ⇌ Acetyl-ACP + Coenzyme A in the cytosol. Acetyl Coenzyme A Acp Transacylase (EC 2.3.1.38), encoded by SWI_RS14110 and SWI_RS14105.

Genes: SWI_RS12185, SWI_RS11125, SWI_RS10530, SWI_RS17820, SWI_RS17825, SWI_RS14110, SWI_RS14105, SWI_RS15535

Subsystem: Fatty acid oxidation